modelSCE_PH20 (edkerk/pcSecYeastSpecies): Transport (part 40 of 40)
Organism: Saccharomyces cerevisiae S288C
9745 reactions and 290 genes.
The model file names no subsystems; reactions are grouped by the subsystem or pathway that their identifiers have in BiGG, VMH, KEGG or MetaCyc, so a group may be only a fragment of its pathway.

9516. phosphatidyl-L-serine (1-16:0, 2-18:1) transport, ER membrane-cell envelope
   phosphatidyl-L-serine (1-16:0, 2-18:1) [endoplasmic reticulum membrane] => phosphatidyl-L-serine (1-16:0, 2-18:1) [cell envelope]
   Genes: NEO1

9517. phosphatidyl-L-serine (1-16:0, 2-18:1) transport, ER membrane-cell envelope
   phosphatidyl-L-serine (1-16:0, 2-18:1) [cell envelope] => phosphatidyl-L-serine (1-16:0, 2-18:1) [endoplasmic reticulum membrane]
   Genes: NEO1

9518. phosphatidyl-L-serine (1-16:0, 2-18:1) [endoplasmic reticulum membrane] SLIME rxn
   phosphatidyl-L-serine (1-16:0, 2-18:1) [endoplasmic reticulum membrane] => 0.256429 C16:0 chain [cytoplasm] + 0.282467 C18:1 chain [cytoplasm] + 0.762018 phosphatidyl-L-serine backbone [endoplasmic reticulum membrane]

9519. phosphatidyl-L-serine (1-16:1, 2-18:1) transport, ER membrane-Golgi membrane
   phosphatidyl-L-serine (1-16:1, 2-18:1) [endoplasmic reticulum membrane] => phosphatidyl-L-serine (1-16:1, 2-18:1) [Golgi membrane]
   Genes: NEO1

9520. phosphatidyl-L-serine (1-16:1, 2-18:1) transport, ER membrane-Golgi membrane
   phosphatidyl-L-serine (1-16:1, 2-18:1) [Golgi membrane] => phosphatidyl-L-serine (1-16:1, 2-18:1) [endoplasmic reticulum membrane]
   Genes: NEO1

9521. phosphatidyl-L-serine (1-16:1, 2-18:1) transport, ER membrane-Golgi membrane
   phosphatidyl-L-serine (1-16:1, 2-18:1) [endoplasmic reticulum membrane] => phosphatidyl-L-serine (1-16:1, 2-18:1) [Golgi membrane]
   Genes: DNF3

9522. phosphatidyl-L-serine (1-16:1, 2-18:1) transport, ER membrane-Golgi membrane
   phosphatidyl-L-serine (1-16:1, 2-18:1) [Golgi membrane] => phosphatidyl-L-serine (1-16:1, 2-18:1) [endoplasmic reticulum membrane]
   Genes: DNF3

9523. phosphatidyl-L-serine (1-16:1, 2-18:1) transport, ER membrane-vacuolar membrane
   phosphatidyl-L-serine (1-16:1, 2-18:1) [endoplasmic reticulum membrane] <=> phosphatidyl-L-serine (1-16:1, 2-18:1) [vacuolar membrane]

9524. phosphatidyl-L-serine (1-16:1, 2-18:1) transport, ER membrane-cell envelope
   phosphatidyl-L-serine (1-16:1, 2-18:1) [endoplasmic reticulum membrane] => phosphatidyl-L-serine (1-16:1, 2-18:1) [cell envelope]
   Genes: NEO1

9525. phosphatidyl-L-serine (1-16:1, 2-18:1) transport, ER membrane-cell envelope
   phosphatidyl-L-serine (1-16:1, 2-18:1) [cell envelope] => phosphatidyl-L-serine (1-16:1, 2-18:1) [endoplasmic reticulum membrane]
   Genes: NEO1

9526. phosphatidyl-L-serine (1-16:1, 2-18:1) [endoplasmic reticulum membrane] SLIME rxn
   phosphatidyl-L-serine (1-16:1, 2-18:1) [endoplasmic reticulum membrane] => 0.254413 C16:1 chain [cytoplasm] + 0.282467 C18:1 chain [cytoplasm] + 0.760002 phosphatidyl-L-serine backbone [endoplasmic reticulum membrane]

9527. phosphatidyl-L-serine (1-18:0, 2-18:1) transport, ER membrane-Golgi membrane
   phosphatidyl-L-serine (1-18:0, 2-18:1) [endoplasmic reticulum membrane] => phosphatidyl-L-serine (1-18:0, 2-18:1) [Golgi membrane]
   Genes: NEO1

9528. phosphatidyl-L-serine (1-18:0, 2-18:1) transport, ER membrane-Golgi membrane
   phosphatidyl-L-serine (1-18:0, 2-18:1) [Golgi membrane] => phosphatidyl-L-serine (1-18:0, 2-18:1) [endoplasmic reticulum membrane]
   Genes: NEO1

9529. phosphatidyl-L-serine (1-18:0, 2-18:1) transport, ER membrane-Golgi membrane
   phosphatidyl-L-serine (1-18:0, 2-18:1) [endoplasmic reticulum membrane] => phosphatidyl-L-serine (1-18:0, 2-18:1) [Golgi membrane]
   Genes: DNF3

9530. phosphatidyl-L-serine (1-18:0, 2-18:1) transport, ER membrane-Golgi membrane
   phosphatidyl-L-serine (1-18:0, 2-18:1) [Golgi membrane] => phosphatidyl-L-serine (1-18:0, 2-18:1) [endoplasmic reticulum membrane]
   Genes: DNF3

9531. phosphatidyl-L-serine (1-18:0, 2-18:1) transport, ER membrane-vacuolar membrane
   phosphatidyl-L-serine (1-18:0, 2-18:1) [endoplasmic reticulum membrane] <=> phosphatidyl-L-serine (1-18:0, 2-18:1) [vacuolar membrane]

9532. phosphatidyl-L-serine (1-18:0, 2-18:1) transport, ER membrane-cell envelope
   phosphatidyl-L-serine (1-18:0, 2-18:1) [endoplasmic reticulum membrane] => phosphatidyl-L-serine (1-18:0, 2-18:1) [cell envelope]
   Genes: NEO1

9533. phosphatidyl-L-serine (1-18:0, 2-18:1) transport, ER membrane-cell envelope
   phosphatidyl-L-serine (1-18:0, 2-18:1) [cell envelope] => phosphatidyl-L-serine (1-18:0, 2-18:1) [endoplasmic reticulum membrane]
   Genes: NEO1

9534. phosphatidyl-L-serine (1-18:0, 2-18:1) [endoplasmic reticulum membrane] SLIME rxn
   phosphatidyl-L-serine (1-18:0, 2-18:1) [endoplasmic reticulum membrane] => 0.284483 C18:0 chain [cytoplasm] + 0.282467 C18:1 chain [cytoplasm] + 0.790072 phosphatidyl-L-serine backbone [endoplasmic reticulum membrane]

9535. phosphatidyl-L-serine (1-18:1, 2-18:1) transport, ER membrane-Golgi membrane
   phosphatidyl-L-serine (1-18:1, 2-18:1) [endoplasmic reticulum membrane] => phosphatidyl-L-serine (1-18:1, 2-18:1) [Golgi membrane]
   Genes: NEO1

9536. phosphatidyl-L-serine (1-18:1, 2-18:1) transport, ER membrane-Golgi membrane
   phosphatidyl-L-serine (1-18:1, 2-18:1) [Golgi membrane] => phosphatidyl-L-serine (1-18:1, 2-18:1) [endoplasmic reticulum membrane]
   Genes: NEO1

9537. phosphatidyl-L-serine (1-18:1, 2-18:1) transport, ER membrane-Golgi membrane
   phosphatidyl-L-serine (1-18:1, 2-18:1) [endoplasmic reticulum membrane] => phosphatidyl-L-serine (1-18:1, 2-18:1) [Golgi membrane]
   Genes: DNF3

9538. phosphatidyl-L-serine (1-18:1, 2-18:1) transport, ER membrane-Golgi membrane
   phosphatidyl-L-serine (1-18:1, 2-18:1) [Golgi membrane] => phosphatidyl-L-serine (1-18:1, 2-18:1) [endoplasmic reticulum membrane]
   Genes: DNF3

9539. phosphatidyl-L-serine (1-18:1, 2-18:1) transport, ER membrane-vacuolar membrane
   phosphatidyl-L-serine (1-18:1, 2-18:1) [endoplasmic reticulum membrane] <=> phosphatidyl-L-serine (1-18:1, 2-18:1) [vacuolar membrane]

9540. phosphatidyl-L-serine (1-18:1, 2-18:1) transport, ER membrane-cell envelope
   phosphatidyl-L-serine (1-18:1, 2-18:1) [endoplasmic reticulum membrane] => phosphatidyl-L-serine (1-18:1, 2-18:1) [cell envelope]
   Genes: NEO1

9541. phosphatidyl-L-serine (1-18:1, 2-18:1) transport, ER membrane-cell envelope
   phosphatidyl-L-serine (1-18:1, 2-18:1) [cell envelope] => phosphatidyl-L-serine (1-18:1, 2-18:1) [endoplasmic reticulum membrane]
   Genes: NEO1

9542. phosphatidyl-L-serine (1-18:1, 2-18:1) [endoplasmic reticulum membrane] SLIME rxn
   phosphatidyl-L-serine (1-18:1, 2-18:1) [endoplasmic reticulum membrane] => 0.564934 C18:1 chain [cytoplasm] + 0.788056 phosphatidyl-L-serine backbone [endoplasmic reticulum membrane]

9543. Probable ATP-dependent permease
   cholesterol [endoplasmic reticulum] => cholesterol [endoplasmic reticulum membrane]
   Genes: ADP1

9544. Probable ATP-dependent permease
   cholesterol [endoplasmic reticulum membrane] => cholesterol [endoplasmic reticulum]
   Genes: ADP1

9545. Manganese-transporting ATPase 1 (EC 3.6.3.-)
   H2O [cytoplasm] + ATP [cytoplasm] + Mn(2+) [cytoplasm] => H+ [cytoplasm] + phosphate [cytoplasm] + ADP [cytoplasm] + Mn(2+) [endoplasmic reticulum]
   Genes: SPF1

9546. Manganese-transporting ATPase 1 (EC 3.6.3.-)
   H+ [cytoplasm] + phosphate [cytoplasm] + ADP [cytoplasm] + Mn(2+) [endoplasmic reticulum] => H2O [cytoplasm] + ATP [cytoplasm] + Mn(2+) [cytoplasm]
   Genes: SPF1

9547. Mn(2+) transport
   H+ [cytoplasm] + Mn(2+) [cytoplasm] => H+ [extracellular] + Mn(2+) [extracellular]
   Genes: HIP1

9548. Mn(2+) transport
   H+ [extracellular] + Mn(2+) [extracellular] => H+ [cytoplasm] + Mn(2+) [cytoplasm]
   Genes: HIP1

9549. Zinc transporter YKE4
   Zn(2+) [cytoplasm] => Zn(2+) [endoplasmic reticulum]
   Genes: YKE4

9550. Zinc transporter YKE4
   Zn(2+) [endoplasmic reticulum] => Zn(2+) [cytoplasm]
   Genes: YKE4

9551. Zn(2+) transport
   H+ [cytoplasm] + Zn(2+) [cytoplasm] => H+ [extracellular] + Zn(2+) [extracellular]
   Genes: ZRT1

9552. Zn(2+) transport
   H+ [extracellular] + Zn(2+) [extracellular] => H+ [cytoplasm] + Zn(2+) [cytoplasm]
   Genes: ZRT1

9553. Zn(2+) transport
   H+ [cytoplasm] + Zn(2+) [cytoplasm] => H+ [extracellular] + Zn(2+) [extracellular]
   Genes: ZRT2

9554. Zn(2+) transport
   H+ [extracellular] + Zn(2+) [extracellular] => H+ [cytoplasm] + Zn(2+) [cytoplasm]
   Genes: ZRT2

9555. Zinc transporter YKE4
   Zn(2+) [mitochondrion] => Zn(2+) [vacuole]
   Genes: ZRC1

9556. Zinc transporter YKE4
   Zn(2+) [vacuole] => Zn(2+) [mitochondrion]
   Genes: ZRC1

9557. Zinc transporter YKE4
   Zn(2+) [mitochondrion] => Zn(2+) [vacuole]
   Genes: COT1

9558. Zinc transporter YKE4
   Zn(2+) [vacuole] => Zn(2+) [mitochondrion]
   Genes: COT1

9559. Broad-range acid phosphatase DET1 (EC 3.1.3.-) (Decreased ergosterol transport protein 1)
   H2O [cytoplasm] + ATP [cytoplasm] + sterols [extracellular] => H+ [cytoplasm] + phosphate [cytoplasm] + ADP [cytoplasm] + sterols [cytoplasm]
   Genes: DET1

9560. Broad-range acid phosphatase DET1 (EC 3.1.3.-) (Decreased ergosterol transport protein 1)
   H+ [cytoplasm] + phosphate [cytoplasm] + ADP [cytoplasm] + sterols [cytoplasm] => H2O [cytoplasm] + ATP [cytoplasm] + sterols [extracellular]
   Genes: DET1

9561. Broad-range acid phosphatase DET1 (EC 3.1.3.-) (Decreased ergosterol transport protein 1)
   H2O [cytoplasm] + ATP [cytoplasm] + sterols [extracellular] => H+ [cytoplasm] + phosphate [cytoplasm] + ADP [cytoplasm] + sterols [cytoplasm]
   Genes: YOL075C

9562. Broad-range acid phosphatase DET1 (EC 3.1.3.-) (Decreased ergosterol transport protein 1)
   H+ [cytoplasm] + phosphate [cytoplasm] + ADP [cytoplasm] + sterols [cytoplasm] => H2O [cytoplasm] + ATP [cytoplasm] + sterols [extracellular]
   Genes: YOL075C

9563. Calcium-transporting ATPase 2 (EC 3.6.3.8) (Vacuolar Ca(2+)-ATPase)
   H2O [vacuole] + Ca(2+) [cytoplasm] + ATP [vacuole] => H+ [vacuole] + phosphate [vacuole] + Ca(2+) [vacuole] + ADP [vacuole]
   Genes: PMC1

9564. Calcium-transporting ATPase 2 (EC 3.6.3.8) (Golgi Ca(2+)-ATPase)
   H2O [Golgi] + Ca(2+) [cytoplasm] + ATP [Golgi] => H+ [Golgi] + phosphate [Golgi] + Ca(2+) [Golgi] + ADP [Golgi]
   Genes: PMR1

9565. Magnesium transporter MRS2, mitochondrial (RNA-splicing protein MRS2)
   Mg(2+) [cytoplasm] => Mg(2+) [mitochondrion]
   Genes: MRS2

9566. Magnesium transporter MRS2, mitochondrial (RNA-splicing protein MRS2)
   Mg(2+) [mitochondrion] => Mg(2+) [cytoplasm]
   Genes: MRS2

9567. Magnesium transporter MRS2, mitochondrial (RNA-splicing protein MRS2)
   Mg(2+) [cytoplasm] => Mg(2+) [mitochondrion]
   Genes: MFM1

9568. Magnesium transporter MRS2, mitochondrial (RNA-splicing protein MRS2)
   Mg(2+) [mitochondrion] => Mg(2+) [cytoplasm]
   Genes: MFM1

9569. Mg(2+) transport
   H+ [cytoplasm] + Mg(2+) [cytoplasm] => H+ [extracellular] + Mg(2+) [extracellular]
   Genes: HIP1

9570. Mg(2+) transport
   H+ [extracellular] + Mg(2+) [extracellular] => H+ [cytoplasm] + Mg(2+) [cytoplasm]
   Genes: HIP1

9571. Mg(2+) transport
   H+ [cytoplasm] + Mg(2+) [cytoplasm] => H+ [extracellular] + Mg(2+) [extracellular]
   Genes: ALR1

9572. Mg(2+) transport
   H+ [extracellular] + Mg(2+) [extracellular] => H+ [cytoplasm] + Mg(2+) [cytoplasm]
   Genes: ALR1

9573. Copper-transporting ATPase (EC 3.6.3.54) (Cu(2+)-ATPase)
   H2O [cytoplasm] + ATP [cytoplasm] + Cu2(+) [cytoplasm] => H+ [cytoplasm] + phosphate [cytoplasm] + ADP [cytoplasm] + Cu2(+) [Golgi]
   Genes: CCC2

9574. Iron-sulfur clusters transporter ATM1, mitochondrial
   H2O [mitochondrion] + ATP [mitochondrion] + porphyrin [mitochondrion] => H+ [mitochondrion] + phosphate [mitochondrion] + ADP [mitochondrion] + porphyrin [cytoplasm]
   Genes: ATM1

9575. Iron-sulfur clusters transporter ATM1, mitochondrial
   H+ [mitochondrion] + phosphate [mitochondrion] + ADP [mitochondrion] + porphyrin [cytoplasm] => H2O [mitochondrion] + ATP [mitochondrion] + porphyrin [mitochondrion]
   Genes: ATM1

9576. Gly-Met transport via proton symport
   H+ [extracellular] + Gly-Met [extracellular] => H+ [cytoplasm] + Gly-Met [cytoplasm]
   Genes: DAL5

9577. Gly-Met transport via proton symport
   H+ [cytoplasm] + Gly-Met [cytoplasm] => H+ [extracellular] + Gly-Met [extracellular]
   Genes: DAL5

9578. Gly-Met transport via proton symport
   H+ [extracellular] + Gly-Met [extracellular] => H+ [cytoplasm] + Gly-Met [cytoplasm]
   Genes: PTR2

9579. Gly-Met transport via proton symport
   H+ [cytoplasm] + Gly-Met [cytoplasm] => H+ [extracellular] + Gly-Met [extracellular]
   Genes: PTR2

9580. Gly-Met transport via proton symport
   H+ [cytoplasm] + Gly-Met [cytoplasm] <=> H+ [vacuole] + Gly-Met [vacuole]

9581. ala-L-asp-L transport via proton symport
   H+ [extracellular] + Ala-Asp [extracellular] => H+ [cytoplasm] + Ala-Asp [cytoplasm]
   Genes: DAL5

9582. ala-L-asp-L transport via proton symport
   H+ [cytoplasm] + Ala-Asp [cytoplasm] => H+ [extracellular] + Ala-Asp [extracellular]
   Genes: DAL5

9583. ala-L-asp-L transport via proton symport
   H+ [extracellular] + Ala-Asp [extracellular] => H+ [cytoplasm] + Ala-Asp [cytoplasm]
   Genes: PTR2

9584. ala-L-asp-L transport via proton symport
   H+ [cytoplasm] + Ala-Asp [cytoplasm] => H+ [extracellular] + Ala-Asp [extracellular]
   Genes: PTR2

9585. ala-L-asp-L transport via proton symport
   H+ [cytoplasm] + Ala-Asp [cytoplasm] <=> H+ [vacuole] + Ala-Asp [vacuole]

9586. D-tagatose uptake via diffusion
   D-tagatose [extracellular] => D-tagatose [cytoplasm]
   Genes: HXT8

9587. D-tagatose uptake via diffusion
   D-tagatose [cytoplasm] => D-tagatose [extracellular]
   Genes: HXT8

9588. D-tagatose uptake via diffusion
   D-tagatose [extracellular] => D-tagatose [cytoplasm]
   Genes: HXT9

9589. D-tagatose uptake via diffusion
   D-tagatose [cytoplasm] => D-tagatose [extracellular]
   Genes: HXT9

9590. D-tagatose uptake via diffusion
   D-tagatose [extracellular] => D-tagatose [cytoplasm]
   Genes: HXT16

9591. D-tagatose uptake via diffusion
   D-tagatose [cytoplasm] => D-tagatose [extracellular]
   Genes: HXT16

9592. D-tagatose uptake via diffusion
   D-tagatose [extracellular] => D-tagatose [cytoplasm]
   Genes: HXT2

9593. D-tagatose uptake via diffusion
   D-tagatose [cytoplasm] => D-tagatose [extracellular]
   Genes: HXT2

9594. D-tagatose uptake via diffusion
   D-tagatose [extracellular] => D-tagatose [cytoplasm]
   Genes: HXT17

9595. D-tagatose uptake via diffusion
   D-tagatose [cytoplasm] => D-tagatose [extracellular]
   Genes: HXT17

9596. D-tagatose uptake via diffusion
   D-tagatose [extracellular] => D-tagatose [cytoplasm]
   Genes: HXT11

9597. D-tagatose uptake via diffusion
   D-tagatose [cytoplasm] => D-tagatose [extracellular]
   Genes: HXT11

9598. D-tagatose uptake via diffusion
   D-tagatose [extracellular] => D-tagatose [cytoplasm]
   Genes: HXT15

9599. D-tagatose uptake via diffusion
   D-tagatose [cytoplasm] => D-tagatose [extracellular]
   Genes: HXT15

9600. D-tagatose uptake via diffusion
   D-tagatose [extracellular] => D-tagatose [cytoplasm]
   Genes: HXT7

9601. D-tagatose uptake via diffusion
   D-tagatose [cytoplasm] => D-tagatose [extracellular]
   Genes: HXT7

9602. D-tagatose uptake via diffusion
   D-tagatose [extracellular] => D-tagatose [cytoplasm]
   Genes: HXT6

9603. D-tagatose uptake via diffusion
   D-tagatose [cytoplasm] => D-tagatose [extracellular]
   Genes: HXT6

9604. D-tagatose uptake via diffusion
   D-tagatose [extracellular] => D-tagatose [cytoplasm]
   Genes: HXT3

9605. D-tagatose uptake via diffusion
   D-tagatose [cytoplasm] => D-tagatose [extracellular]
   Genes: HXT3

9606. D-tagatose uptake via diffusion
   D-tagatose [extracellular] => D-tagatose [cytoplasm]
   Genes: HXT13

9607. D-tagatose uptake via diffusion
   D-tagatose [cytoplasm] => D-tagatose [extracellular]
   Genes: HXT13

9608. D-tagatose uptake via diffusion
   D-tagatose [extracellular] => D-tagatose [cytoplasm]
   Genes: HXT10

9609. D-tagatose uptake via diffusion
   D-tagatose [cytoplasm] => D-tagatose [extracellular]
   Genes: HXT10

9610. D-tagatose uptake via diffusion
   D-tagatose [extracellular] => D-tagatose [cytoplasm]
   Genes: HXT4

9611. D-tagatose uptake via diffusion
   D-tagatose [cytoplasm] => D-tagatose [extracellular]
   Genes: HXT4

9612. D-tagatose uptake via diffusion
   D-tagatose [extracellular] => D-tagatose [cytoplasm]
   Genes: HXT1

9613. D-tagatose uptake via diffusion
   D-tagatose [cytoplasm] => D-tagatose [extracellular]
   Genes: HXT1

9614. D-tagatose uptake via diffusion
   D-tagatose [extracellular] => D-tagatose [cytoplasm]
   Genes: HXT5

9615. D-tagatose uptake via diffusion
   D-tagatose [cytoplasm] => D-tagatose [extracellular]
   Genes: HXT5

9616. Ala-Gln transport via proton symport
   H+ [extracellular] + Ala-Gln [extracellular] => H+ [cytoplasm] + Ala-Gln [cytoplasm]
   Genes: DAL5

9617. Ala-Gln transport via proton symport
   H+ [cytoplasm] + Ala-Gln [cytoplasm] => H+ [extracellular] + Ala-Gln [extracellular]
   Genes: DAL5

9618. Ala-Gln transport via proton symport
   H+ [extracellular] + Ala-Gln [extracellular] => H+ [cytoplasm] + Ala-Gln [cytoplasm]
   Genes: PTR2

9619. Ala-Gln transport via proton symport
   H+ [cytoplasm] + Ala-Gln [cytoplasm] => H+ [extracellular] + Ala-Gln [extracellular]
   Genes: PTR2

9620. Ala-Gln transport via proton symport
   H+ [cytoplasm] + Ala-Gln [cytoplasm] <=> H+ [vacuole] + Ala-Gln [vacuole]

9621. L-alanyl-L-glutamate transport in via proton symport
   H+ [cytoplasm] + Ala-Glu [cytoplasm] <=> H+ [vacuole] + Ala-Glu [vacuole]

9622. Ala-Thr transport via proton symport
   H+ [cytoplasm] + Ala-Thr [cytoplasm] <=> H+ [vacuole] + Ala-Thr [vacuole]

9623. Ala-Thr transport via proton symport (extracellular to cytosol)
   H+ [extracellular] + Ala-Thr [extracellular] => H+ [cytoplasm] + Ala-Thr [cytoplasm]
   Genes: DAL5

9624. Ala-Thr transport via proton symport (extracellular to cytosol)
   H+ [cytoplasm] + Ala-Thr [cytoplasm] => H+ [extracellular] + Ala-Thr [extracellular]
   Genes: DAL5

9625. Ala-Thr transport via proton symport (extracellular to cytosol)
   H+ [extracellular] + Ala-Thr [extracellular] => H+ [cytoplasm] + Ala-Thr [cytoplasm]
   Genes: PTR2

9626. Ala-Thr transport via proton symport (extracellular to cytosol)
   H+ [cytoplasm] + Ala-Thr [cytoplasm] => H+ [extracellular] + Ala-Thr [extracellular]
   Genes: PTR2

9627. Gly-Asn transport via proton symport (extracellular to cytosol)
   H+ [extracellular] + Gly-Asn [extracellular] => H+ [cytoplasm] + Gly-Asn [cytoplasm]
   Genes: DAL5

9628. Gly-Asn transport via proton symport (extracellular to cytosol)
   H+ [cytoplasm] + Gly-Asn [cytoplasm] => H+ [extracellular] + Gly-Asn [extracellular]
   Genes: DAL5

9629. Gly-Asn transport via proton symport (extracellular to cytosol)
   H+ [extracellular] + Gly-Asn [extracellular] => H+ [cytoplasm] + Gly-Asn [cytoplasm]
   Genes: PTR2

9630. Gly-Asn transport via proton symport (extracellular to cytosol)
   H+ [cytoplasm] + Gly-Asn [cytoplasm] => H+ [extracellular] + Gly-Asn [extracellular]
   Genes: PTR2

9631. Gly-Asn transport via proton symport
   H+ [cytoplasm] + Gly-Asn [cytoplasm] <=> H+ [vacuole] + Gly-Asn [vacuole]

9632. L-alanyl-L-glutamate transport in via proton symport
   H+ [extracellular] + Ala-Glu [extracellular] => H+ [cytoplasm] + Ala-Glu [cytoplasm]
   Genes: DAL5

9633. L-alanyl-L-glutamate transport in via proton symport
   H+ [cytoplasm] + Ala-Glu [cytoplasm] => H+ [extracellular] + Ala-Glu [extracellular]
   Genes: DAL5

9634. L-alanyl-L-glutamate transport in via proton symport
   H+ [extracellular] + Ala-Glu [extracellular] => H+ [cytoplasm] + Ala-Glu [cytoplasm]
   Genes: PTR2

9635. L-alanyl-L-glutamate transport in via proton symport
   H+ [cytoplasm] + Ala-Glu [cytoplasm] => H+ [extracellular] + Ala-Glu [extracellular]
   Genes: PTR2

9636. Gly-Gln transport via proton symport
   H+ [extracellular] + Gly-Gln [extracellular] => H+ [cytoplasm] + Gly-Gln [cytoplasm]
   Genes: DAL5

9637. Gly-Gln transport via proton symport
   H+ [cytoplasm] + Gly-Gln [cytoplasm] => H+ [extracellular] + Gly-Gln [extracellular]
   Genes: DAL5

9638. Gly-Gln transport via proton symport
   H+ [extracellular] + Gly-Gln [extracellular] => H+ [cytoplasm] + Gly-Gln [cytoplasm]
   Genes: PTR2

9639. Gly-Gln transport via proton symport
   H+ [cytoplasm] + Gly-Gln [cytoplasm] => H+ [extracellular] + Gly-Gln [extracellular]
   Genes: PTR2

9640. Gly-Gln transport via proton symport
   H+ [cytoplasm] + Gly-Gln [cytoplasm] <=> H+ [vacuole] + Gly-Gln [vacuole]

9641. Ala-His transport via proton symport
   H+ [extracellular] + Ala-His [extracellular] => H+ [cytoplasm] + Ala-His [cytoplasm]
   Genes: DAL5

9642. Ala-His transport via proton symport
   H+ [cytoplasm] + Ala-His [cytoplasm] => H+ [extracellular] + Ala-His [extracellular]
   Genes: DAL5

9643. Ala-His transport via proton symport
   H+ [extracellular] + Ala-His [extracellular] => H+ [cytoplasm] + Ala-His [cytoplasm]
   Genes: PTR2

9644. Ala-His transport via proton symport
   H+ [cytoplasm] + Ala-His [cytoplasm] => H+ [extracellular] + Ala-His [extracellular]
   Genes: PTR2

9645. Ala-His transport via proton symport
   H+ [cytoplasm] + Ala-His [cytoplasm] <=> H+ [vacuole] + Ala-His [vacuole]

9646. Gly-Glu transport via proton symport (extracellular to cytosol)
   H+ [extracellular] + Gly-Glu [extracellular] => H+ [cytoplasm] + Gly-Glu [cytoplasm]
   Genes: DAL5

9647. Gly-Glu transport via proton symport (extracellular to cytosol)
   H+ [cytoplasm] + Gly-Glu [cytoplasm] => H+ [extracellular] + Gly-Glu [extracellular]
   Genes: DAL5

9648. Gly-Glu transport via proton symport (extracellular to cytosol)
   H+ [extracellular] + Gly-Glu [extracellular] => H+ [cytoplasm] + Gly-Glu [cytoplasm]
   Genes: PTR2

9649. Gly-Glu transport via proton symport (extracellular to cytosol)
   H+ [cytoplasm] + Gly-Glu [cytoplasm] => H+ [extracellular] + Gly-Glu [extracellular]
   Genes: PTR2

9650. Gly-Glu transport via proton symport (cytosol to vacuole)
   H+ [cytoplasm] + Gly-Glu [cytoplasm] <=> H+ [vacuole] + Gly-Glu [vacuole]

9651. Met-Ala transport via proton symport (extracellular to cytosol)
   H+ [extracellular] + Met-Ala [extracellular] => H+ [cytoplasm] + Met-Ala [cytoplasm]
   Genes: DAL5

9652. Met-Ala transport via proton symport (extracellular to cytosol)
   H+ [cytoplasm] + Met-Ala [cytoplasm] => H+ [extracellular] + Met-Ala [extracellular]
   Genes: DAL5

9653. Met-Ala transport via proton symport (extracellular to cytosol)
   H+ [extracellular] + Met-Ala [extracellular] => H+ [cytoplasm] + Met-Ala [cytoplasm]
   Genes: PTR2

9654. Met-Ala transport via proton symport (extracellular to cytosol)
   H+ [cytoplasm] + Met-Ala [cytoplasm] => H+ [extracellular] + Met-Ala [extracellular]
   Genes: PTR2

9655. Met-Ala transport via proton symport (cytosol to vacuole)
   H+ [cytoplasm] + Met-Ala [cytoplasm] <=> H+ [vacuole] + Met-Ala [vacuole]

9656. O-Phosphoryl-Ethanolamine transport in via proton symport
   H+ [extracellular] + O-phosphoethanolamine [extracellular] => H+ [cytoplasm] + O-phosphoethanolamine [cytoplasm]
   Genes: DNF2

9657. O-Phosphoryl-Ethanolamine transport in via proton symport
   H+ [cytoplasm] + O-phosphoethanolamine [cytoplasm] => H+ [extracellular] + O-phosphoethanolamine [extracellular]
   Genes: DNF2

9658. O-phosphoethanolamine transport
   H+ [cytoplasm] + O-phosphoethanolamine [cytoplasm] <=> H+ [endoplasmic reticulum] + O-phosphoethanolamine [endoplasmic reticulum]

9659. O-phosphoethanolamine transporting out er
   O-phosphoethanolamine [endoplasmic reticulum] => O-phosphoethanolamine [cytoplasm]

9660. 2-deoxy-D-ribose transport
   2-deoxy-D-ribose [extracellular] => 2-deoxy-D-ribose [cytoplasm]
   Genes: HXT7

9661. 2-deoxy-D-ribose transport
   2-deoxy-D-ribose [cytoplasm] => 2-deoxy-D-ribose [extracellular]
   Genes: HXT7

9662. 2-deoxy-D-ribose transport
   2-deoxy-D-ribose [extracellular] => 2-deoxy-D-ribose [cytoplasm]
   Genes: HXT4

9663. 2-deoxy-D-ribose transport
   2-deoxy-D-ribose [cytoplasm] => 2-deoxy-D-ribose [extracellular]
   Genes: HXT4

9664. L-Citrulline transport in via proton symport
   H+ [extracellular] + L-citrulline [extracellular] => H+ [cytoplasm] + L-citrulline [cytoplasm]
   Genes: GAP1

9665. L-Citrulline transport in via proton symport
   H+ [cytoplasm] + L-citrulline [cytoplasm] => H+ [extracellular] + L-citrulline [extracellular]
   Genes: GAP1

9666. Ala-Leu transport via proton symport (extracellular to cytosol)
   H+ [extracellular] + Ala-Leu [extracellular] => H+ [cytoplasm] + Ala-Leu [cytoplasm]
   Genes: DAL5

9667. Ala-Leu transport via proton symport (extracellular to cytosol)
   H+ [cytoplasm] + Ala-Leu [cytoplasm] => H+ [extracellular] + Ala-Leu [extracellular]
   Genes: DAL5

9668. Ala-Leu transport via proton symport (extracellular to cytosol)
   H+ [extracellular] + Ala-Leu [extracellular] => H+ [cytoplasm] + Ala-Leu [cytoplasm]
   Genes: PTR2

9669. Ala-Leu transport via proton symport (extracellular to cytosol)
   H+ [cytoplasm] + Ala-Leu [cytoplasm] => H+ [extracellular] + Ala-Leu [extracellular]
   Genes: PTR2

9670. Ala-Leu transport via proton symport (cytosol to vacuole)
   H+ [cytoplasm] + Ala-Leu [cytoplasm] <=> H+ [vacuole] + Ala-Leu [vacuole]

9671. L-alanylglycine transport via proton antiport
   H+ [extracellular] + Ala-Gly [extracellular] => H+ [cytoplasm] + Ala-Gly [cytoplasm]
   Genes: DAL5

9672. L-alanylglycine transport via proton antiport
   H+ [cytoplasm] + Ala-Gly [cytoplasm] => H+ [extracellular] + Ala-Gly [extracellular]
   Genes: DAL5

9673. L-alanylglycine transport via proton antiport
   H+ [extracellular] + Ala-Gly [extracellular] => H+ [cytoplasm] + Ala-Gly [cytoplasm]
   Genes: PTR2

9674. L-alanylglycine transport via proton antiport
   H+ [cytoplasm] + Ala-Gly [cytoplasm] => H+ [extracellular] + Ala-Gly [extracellular]
   Genes: PTR2

9675. L-alanylglycine transport via proton antiport
   H+ [cytoplasm] + Ala-Gly [cytoplasm] <=> H+ [vacuole] + Ala-Gly [vacuole]

9676. Acetoacetate transport via diffusion
   acetoacetate [extracellular] => acetoacetate [cytoplasm]
   Genes: AQR1

9677. Acetoacetate transport via diffusion
   acetoacetate [cytoplasm] => acetoacetate [extracellular]
   Genes: AQR1

9678. Ca(2+) transport
   H+ [extracellular] + Ca(2+) [extracellular] => H+ [cytoplasm] + Ca(2+) [cytoplasm]
   Genes: SMF1

9679. Ca(2+) transport
   H+ [cytoplasm] + Ca(2+) [cytoplasm] => H+ [extracellular] + Ca(2+) [extracellular]
   Genes: SMF1

9680. Cu2(+) transport
   H+ [extracellular] + Cu2(+) [extracellular] => H+ [cytoplasm] + Cu2(+) [cytoplasm]
   Genes: SMF1

9681. Cu2(+) transport
   H+ [cytoplasm] + Cu2(+) [cytoplasm] => H+ [extracellular] + Cu2(+) [extracellular]
   Genes: SMF1

9682. SAM transporting into nucleus
   S-adenosyl-L-homocysteine [cytoplasm] => S-adenosyl-L-homocysteine [nucleus]

9683. SAM transporting from nucleus
   S-adenosyl-L-homocysteine [nucleus] => S-adenosyl-L-homocysteine [cytoplasm]

9684. CTP transporting into nucleus
   CTP [cytoplasm] => CTP [nucleus]

9685. CTP transporting from nucleus
   CTP [nucleus] => CTP [cytoplasm]

9686. UTP transporting into nucleus
   UTP [cytoplasm] => UTP [nucleus]

9687. UTP transporting from nucleus
   UTP [nucleus] => UTP [cytoplasm]

9688. M5-DLO FLippase
   Mannose(5)GlucoseNAc(2)-PP-dolichol [cytoplasm] => Mannose(5)GlucoseNAc(2)-PP-dolichol [endoplasmic reticulum]
   Genes: RFT1

9689. M5-DLO FLippase
   Mannose(5)GlucoseNAc(2)-PP-dolichol [endoplasmic reticulum] => Mannose(5)GlucoseNAc(2)-PP-dolichol [cytoplasm]
   Genes: RFT1

9690. r_0646_complex_formation
   YER019W_folding [cell envelope] => r_0646_complex [cytoplasm]

9691. r_0647_complex_formation
   YER019W_folding [cell envelope] => r_0647_complex [cytoplasm]

9692. r_0648_complex_formation
   YER019W_folding [cell envelope] => r_0648_complex [cytoplasm]

9693. r_0649_complex_formation
   YER019W_folding [cell envelope] => r_0649_complex [cytoplasm]

9694. r_0650_complex_formation
   YER019W_folding [cell envelope] => r_0650_complex [cytoplasm]

9695. r_0651_complex_formation
   YER019W_folding [cell envelope] => r_0651_complex [cytoplasm]

9696. r_0652_complex_formation
   YER019W_folding [cell envelope] => r_0652_complex [cytoplasm]

9697. r_0653_complex_formation
   YER019W_folding [cell envelope] => r_0653_complex [cytoplasm]

9698. r_0654_complex_formation
   YER019W_folding [cell envelope] => r_0654_complex [cytoplasm]

9699. r_0655_complex_formation
   YER019W_folding [cell envelope] => r_0655_complex [cytoplasm]

9700. r_2398_1_complex_formation
   YCR048W_folding [endoplasmic reticulum membrane] => r_2398_1_complex [cytoplasm]

9701. r_2399_1_complex_formation
   YCR048W_folding [endoplasmic reticulum membrane] => r_2399_1_complex [cytoplasm]

9702. r_2418_complex_formation
   YOR245C_folding [endoplasmic reticulum membrane] => r_2418_complex [cytoplasm]

9703. r_2419_complex_formation
   YOR245C_folding [endoplasmic reticulum membrane] => r_2419_complex [cytoplasm]

9704. r_2420_complex_formation
   YOR245C_folding [endoplasmic reticulum membrane] => r_2420_complex [cytoplasm]

9705. r_2421_complex_formation
   YOR245C_folding [endoplasmic reticulum membrane] => r_2421_complex [cytoplasm]

9706. r_2422_complex_formation
   YOR245C_folding [endoplasmic reticulum membrane] => r_2422_complex [cytoplasm]

9707. r_2423_complex_formation
   YOR245C_folding [endoplasmic reticulum membrane] => r_2423_complex [cytoplasm]

9708. r_2424_complex_formation
   YOR245C_folding [endoplasmic reticulum membrane] => r_2424_complex [cytoplasm]

9709. r_2425_complex_formation
   YOR245C_folding [endoplasmic reticulum membrane] => r_2425_complex [cytoplasm]

9710. r_2426_complex_formation
   YOR245C_folding [endoplasmic reticulum membrane] => r_2426_complex [cytoplasm]

9711. r_2427_complex_formation
   YOR245C_folding [endoplasmic reticulum membrane] => r_2427_complex [cytoplasm]

9712. r_2428_complex_formation
   YOR245C_folding [endoplasmic reticulum membrane] => r_2428_complex [cytoplasm]

9713. r_2429_complex_formation
   YOR245C_folding [endoplasmic reticulum membrane] => r_2429_complex [cytoplasm]

9714. r_2430_complex_formation
   YOR245C_folding [endoplasmic reticulum membrane] => r_2430_complex [cytoplasm]

9715. r_2431_complex_formation
   YOR245C_folding [endoplasmic reticulum membrane] => r_2431_complex [cytoplasm]

9716. r_3478_complex_formation
   YDR367W_folding [Golgi membrane] + YKL004W_folding [Golgi] => r_3478_complex [cytoplasm]

9717. r_3479_complex_formation
   YDR367W_folding [Golgi membrane] + YKL004W_folding [Golgi] => r_3479_complex [cytoplasm]

9718. r_3480_complex_formation
   YDR367W_folding [Golgi membrane] + YKL004W_folding [Golgi] => r_3480_complex [cytoplasm]

9719. r_3481_complex_formation
   YDR367W_folding [Golgi membrane] + YKL004W_folding [Golgi] => r_3481_complex [cytoplasm]

9720. r_3482_complex_formation
   YDR367W_folding [Golgi membrane] + YKL004W_folding [Golgi] => r_3482_complex [cytoplasm]

9721. r_3483_complex_formation
   YDR367W_folding [Golgi membrane] + YKL004W_folding [Golgi] => r_3483_complex [cytoplasm]

9722. r_3484_complex_formation
   YDR367W_folding [Golgi membrane] + YKL004W_folding [Golgi] => r_3484_complex [cytoplasm]

9723. r_3485_complex_formation
   YDR367W_folding [Golgi membrane] + YKL004W_folding [Golgi] => r_3485_complex [cytoplasm]

9724. r_3486_complex_formation
   YDR367W_folding [Golgi membrane] + YKL004W_folding [Golgi] => r_3486_complex [cytoplasm]

9725. r_3487_complex_formation
   YDR367W_folding [Golgi membrane] + YKL004W_folding [Golgi] => r_3487_complex [cytoplasm]

9726. r_3488_complex_formation
   YDR367W_folding [Golgi membrane] + YKL004W_folding [Golgi] => r_3488_complex [cytoplasm]

9727. r_3489_complex_formation
   YDR367W_folding [Golgi membrane] + YKL004W_folding [Golgi] => r_3489_complex [cytoplasm]

9728. r_3490_complex_formation
   YDR367W_folding [Golgi membrane] + YKL004W_folding [Golgi] => r_3490_complex [cytoplasm]

9729. r_3491_complex_formation
   YDR367W_folding [Golgi membrane] + YKL004W_folding [Golgi] => r_3491_complex [cytoplasm]

9730. r_3492_complex_formation
   YDR367W_folding [Golgi membrane] + YKL004W_folding [Golgi] => r_3492_complex [cytoplasm]

9731. r_3493_complex_formation
   YDR367W_folding [Golgi membrane] + YKL004W_folding [Golgi] => r_3493_complex [cytoplasm]

9732. r_3494_complex_formation
   YDR367W_folding [Golgi membrane] + YKL004W_folding [Golgi] => r_3494_complex [cytoplasm]

9733. r_3495_complex_formation
   YDR367W_folding [Golgi membrane] + YKL004W_folding [Golgi] => r_3495_complex [cytoplasm]

9734. r_3496_complex_formation
   YDR367W_folding [Golgi membrane] + YKL004W_folding [Golgi] => r_3496_complex [cytoplasm]

9735. r_3497_complex_formation
   YDR367W_folding [Golgi membrane] + YKL004W_folding [Golgi] => r_3497_complex [cytoplasm]

9736. r_3498_complex_formation
   YDR367W_folding [Golgi membrane] + YKL004W_folding [Golgi] => r_3498_complex [cytoplasm]

9737. r_3499_complex_formation
   YDR367W_folding [Golgi membrane] + YKL004W_folding [Golgi] => r_3499_complex [cytoplasm]

9738. r_3500_complex_formation
   YDR367W_folding [Golgi membrane] + YKL004W_folding [Golgi] => r_3500_complex [cytoplasm]

9739. r_3501_complex_formation
   YDR367W_folding [Golgi membrane] + YKL004W_folding [Golgi] => r_3501_complex [cytoplasm]

9740. r_3502_complex_formation
   YDR367W_folding [Golgi membrane] + YKL004W_folding [Golgi] => r_3502_complex [cytoplasm]

9741. r_3503_complex_formation
   YDR367W_folding [Golgi membrane] + YKL004W_folding [Golgi] => r_3503_complex [cytoplasm]

9742. r_3504_complex_formation
   YDR367W_folding [Golgi membrane] + YKL004W_folding [Golgi] => r_3504_complex [cytoplasm]

9743. r_3505_complex_formation
   YDR367W_folding [Golgi membrane] + YKL004W_folding [Golgi] => r_3505_complex [cytoplasm]

9744. r_3506_complex_formation
   YDR367W_folding [Golgi membrane] + YKL004W_folding [Golgi] => r_3506_complex [cytoplasm]

9745. r_3507_complex_formation
   YDR367W_folding [Golgi membrane] + YKL004W_folding [Golgi] => r_3507_complex [cytoplasm]